One subsystem of 909952.3 (emmamglass/PATHGENN), a genome-scale metabolic model of Cutibacterium acnes 266: 3 reactions and 2 genes.
The model file names no subsystems; reactions are grouped by the subsystem or pathway that their identifiers have in BiGG, VMH, KEGG or MetaCyc, so a group may be only a fragment of its pathway.
Identifiers like pac:PPA0079 are KEGG genes, often of other species, which seem to stand in for this genome's matching genes.

1. glutarate-semialdehyde:NAD+ oxidoreductase, EC 1.2.1.20
   5-Oxopentanoate + H2O + NAD <-> Glutarate + NADH + 2 H+  (cytosol)
   Genes: pac:PPA0079

2. 2,5-Diaminohexanoate:NAD+ oxidoreductase (deaminating), EC 1.4.1.12
   2,5-Diaminohexanoate + H2O + NAD <-> 2-Amino-5-oxohexanoate + NADH + NH3 + H+  (cytosol)
   Genes: pak:HMPREF0675_5353

3. 2,5-Diaminohexanoate:NADP+ oxidoreductase (deaminating), EC 1.4.1.12
   H2O + NADP + 2,5-Diaminohexanoate <-> NADPH + NH3 + H+ + 2-Amino-5-oxohexanoate  (cytosol)
   Genes: pak:HMPREF0675_5353

Subsystem: Lysine degradation